One subsystem of Lactobacillus rhamnosus strain Lrh6 (Tjmoutinho/Lactobacillus), a genome-scale metabolic model of Lacticaseibacillus rhamnosus: 12 reactions and 8 genes.
The model file names no subsystems; reactions are grouped by the subsystem or pathway that their identifiers have in BiGG, VMH, KEGG or MetaCyc, so a group may be only a fragment of its pathway.

- ATP + L-Glutamate <-> ADP + L-Glutamyl 5-phosphate in the cytosol. ATP:L-glutamate 5-phosphotransferase (EC 2.7.2.11), encoded by 47715_._153_._peg_._2258.
- NADPH + H+ + L-Glutamyl 5-phosphate -> NADP + Phosphate + L-Glutamate5-semialdehyde in the cytosol. L-glutamate-5-semialdehyde:NADP+ 5-oxidoreductase (phosphorylating) (EC 1.2.1.41), encoded by 47715_._153_._peg_._2259.
- L-Glutamate5-semialdehyde -> H2O + H+ + 1-Pyrroline-5-carboxylate in the cytosol. L-glutamate 5-semialdehyde dehydratase (spontaneous), no gene assigned.
- NADP + L-Proline <-> NADPH + 2 H+ + 1-Pyrroline-5-carboxylate in the cytosol. L-Proline:NADP+ 5-oxidoreductase (EC 1.5.1.2), encoded by 47715_._153_._peg_._2619.
- NAD + L-Proline <-> NADH + 2 H+ + 1-Pyrroline-5-carboxylate in the cytosol. L-Proline:NAD+ 5-oxidoreductase (EC 1.5.1.2), encoded by 47715_._153_._peg_._2619.
- L-Glutamate + L-Glutamate5-semialdehyde -> 2-Oxoglutarate + Ornithine in the cytosol. L-Ornithine:2-oxo-acid aminotransferase (EC 2.6.1.13), no gene assigned.
- Ornithine + H+ -> CO2 + Putrescine in the cytosol. L-ornithine carboxy-lyase (putrescine-forming) (EC 4.1.1.17), encoded by 47715_._153_._peg_._742 or 47715_._153_._peg_._380.
- L-Arginine + GABA <-> Ornithine + 4-Guanidinobutanoate in the cytosol. L-Arginine:4-aminobutanoate amidinotransferase (EC 2.1.4.1), encoded by 47715_._153_._peg_._345.
- H2O + NADP + gamma-glutamyl-gamma-butyraldehyde -> NADPH + 2 H+ + gamma-Glutamyl-GABA in the cytosol. gamma-glutamyl-gamma aminobutyric acid dehydrogenase (EC 1.2.1.-), encoded by 47715_._153_._peg_._375.
- H2O + 4-Guanidinobutanamide -> NH3 + 4-Guanidinobutanoate in the cytosol. 4-Guanidinobutanamide amidohydrolase (EC 3.5.1.4), encoded by 47715_._153_._peg_._2468.
- H2O + NAD + 4-Aminobutanal -> NADH + 2 H+ + GABA in the cytosol. 4-aminobutanal:NAD+ 1-oxidoreductase (EC 1.2.1.-, 1.2.1.19, 1.2.1.3), encoded by 47715_._153_._peg_._375.
- H2O + NAD + gamma-glutamyl-gamma-butyraldehyde -> NADH + 2 H+ + gamma-Glutamyl-GABA in the cytosol. rxn05126 (EC 1.2.1.-), encoded by 47715_._153_._peg_._375.

Subsystem: Arginine and proline metabolism